One subsystem of 103621.21 (emmamglass/ProbioticsAndWomensHealth), a genome-scale metabolic model of Actinomyces urogenitalis: 6 reactions and 7 genes.
The model file names no subsystems; reactions are grouped by the subsystem or pathway that their identifiers have in BiGG, VMH, KEGG or MetaCyc, so a group may be only a fragment of its pathway.
Gene identifiers with a prefix, such as acq:AM609_02400, appear to be sequence matches in KEGG and can belong to other species.

reaction | equation | compartment | EC | gene rule | PMID
4-Carboxymuconolactone carboxy-lyase | 4-Carboxymuconolactone + H+ -> 3-oxoadipate-enol-lactone + CO2 | cytosol | 4.1.1.44 | acq:AM609_02400 or aui:APT62_03570 | -
4-Carboxymethylbut-3-en-4-olide enol-lactonohydrolase | 3-oxoadipate-enol-lactone + H2O <-> 3-Oxoadipate + H+ | cytosol | 3.1.1.24 | mym:A176_007214 or lmoi:VV02_10865 | -
rxn03864 | 2-Hydroxycyclohexane-1-carboxyl-CoA + NAD -> 2-Oxocyclohexane-1-carbonyl-CoA + NADH + H+ | cytosol | 1.1.1.- | msp:Mspyr1_18950 | -
2-Carboxy-2,5-dihydro-5-oxofuran-2-acetate lyase (decyclizing) | 4-Carboxymuconolactone -> 3-Carboxy-cis,cis-muconate + H+ | cytosol | 5.5.1.2 | acij:JS278_02920 | -
Catechol:oxygen 2,3-oxidoreductase(decyclizing) | Catechol + O2 -> 2-Hydroxymuconic semialdehyde + H+ | cytosol | 1.13.11.2 | ard:AXF14_02370 | -
2,3-dihydroxybenzenesulfonate 2,3-dioxygenase | 3-Sulfocatechol + H2O + O2 -> 2-Hydroxymuconate + 2 H+ + Sulfite | cytosol | 1.13.11.2 | ard:AXF14_02370 | -

Subsystem: Benzoate degradation